One subsystem of Gemmata_massiliana (AuReMe/HoloInteract), a genome-scale metabolic model of Gemmata massiliana: 3 reactions and 1 gene.

1. RXN-11409
   GTP + 2 hydroxyl radical -> 8-oxo-GTP + H2O  (cytosol)

2. RXN-11410
   dGTP + 2 hydroxyl radical -> 8-oxo-dGTP + H2O  (cytosol)

3. 8-oxo-dGTP diphosphatase
   8-oxo-dGTP + H2O -> H+ + 8-oxo-dGMP + diphosphate  (cytosol)
   Genes: SOIL9_RS24230

Subsystem: 8-oxo-(d)GTP detoxification I